CS_La_W_Cu_mxalafor_bd_faeii_unbd (mkulyashov/20ZR_CS_GSM_model_mSystems): Cofactor and Prosthetic Group Biosynthesis
Organism: an organism or community that the file does not name
48 reactions and 44 genes.
The model file names no subsystems; reactions are grouped by the subsystem or pathway that their identifiers have in BiGG, VMH, KEGG or MetaCyc, so a group may be only a fragment of its pathway.

1. 2-c-methyl-d-erythritol 4-phosphate cytidylyltransferase (MEPCT), EC 2.7.7.60
   H+ + CTP + 2-C-methyl-D-erythritol-4-phosphate → diphosphate + 4-(cytidine 5'-diphospho)-2-C-methyl-D-erythritol  (cytosol)
   Genes: MEALZ_1464

2. 2-c-methyl-d-erythritol 2,4-cyclodiphosphate synthase (MECDPS), EC 4.6.1.12
   2-phospho-4-(cytidine 5'-diphospho)-2-C-methyl-D-erythritol → CMP + 2-C-methyl-D-erythritol-2,4-cyclodiphosphate  (cytosol)
   Genes: MEALZ_1465

3. 1-hydroxy-2-methyl-2-(E)-butenyl 4-diphosphate reductase (ipdp) (IPDPS), EC 1.17.1.2
   H+ + NADH + 1-hydroxy-2-methyl-2-(E)-butenyl 4-diphosphate → H2O + NAD+ + isopentenyl diphosphate  (cytosol)
   Genes: MEALZ_0404

4. dimethylallyltranstransferase (DMATT), EC 2.5.1.1
   isopentenyl diphosphate + dimethylallyl diphosphate → diphosphate + geranyl diphosphate  (cytosol)
   Genes: MEALZ_1569

5. undecaprenyl diphosphate synthase (UDCPDPS), EC 2.5.1, 2.5.1.31, 2.5.1.
   8 isopentenyl diphosphate + (2E,6E)-farnesyl diphosphate → 8 diphosphate + di-trans,octa-cis-undecaprenyl diphosphate  (cytosol)
   Genes: MEALZ_2958

6. 1-hydroxy-2-methyl-2-(E)-butenyl 4-diphosphate reductase (dmpp) (DMPPS), EC 1.17.1.2
   H+ + NADH + 1-hydroxy-2-methyl-2-(E)-butenyl 4-diphosphate → H2O + NAD+ + dimethylallyl diphosphate  (cytosol)
   Genes: MEALZ_0404

7. glutathione synthetase (GTHS), EC 6.3.2.3
   ATP + glycine + L-gamma-glutamylcysteine → H+ + ADP + phosphate + glutathione  (cytosol)
   Genes: MEALZ_3881

8. malonyl-coa methyltransferase (MALCOAMT)
   malonyl-CoA + S-adenosyl-L-methionine → H+ + S-adenosyl-L-homocysteine + malonyl-CoA methyl ester  (cytosol)
   Genes: MEALZ_2318

9. 8-amino-7-oxononanoate synthase (AOXSr), EC 2.3.1.47
   H+ + L-alanine + pimeloyl-CoA → CoA + CO2 + 7-keto-8-aminopelargonate  (cytosol)
   Genes: MEALZ_2320 or MEALZ_2457

10. adenosylmethionine-8-amino-7-oxononanoate transaminase (AMAOTr), EC 2.6.1.62
   S-adenosyl-L-methionine + 7-keto-8-aminopelargonate → S-adenosyl-4-methylthio-2-oxobutanoate + 7,8-diaminopelargonate  (cytosol)
   Genes: MEALZ_1448

11. dethiobiotin synthetase (DBTS), EC 6.3.3.3
   ATP + CO2 + 7,8-diaminopelargonate → 3 H+ + ADP + phosphate + dethiobiotin  (cytosol)
   Genes: MEALZ_2317

12. 5'-deoxyadenosine nuclosidase (5DOAN)
   H2O + 5'-deoxyadenosine → 2'-deoxyribose + adenine  (cytosol)

13. 3-methyl-2-oxobutanoate hydroxymethyltransferase (MOHMT), EC 2.1.2.11
   H2O + 5,10-methylenetetrahydrofolate + 3-methyl-2-oxobutanoate → tetrahydrofolate + 2-dehydropantoate  (cytosol)
   Genes: MEALZ_0667

14. 2-dehydropantoate 2-reductase (DPR), EC 1.1.1.169
   H+ + NADPH + 2-dehydropantoate → NADP+ + (R)-pantoate  (cytosol)
   Genes: MEALZ_0776 or MEALZ_2855

15. pantothenate synthase (PANTS), EC 6.3.2.1
   ATP + (R)-pantoate + beta-alanine → H+ + AMP + diphosphate + (R)-pantothenate  (cytosol)
   Genes: MEALZ_0666

16. pantothenate kinase (PNTK), EC 2.7.1.33
   ATP + (R)-pantothenate → H+ + ADP + D-4'-phosphopantothenate  (cytosol)
   Genes: MEALZ_1919

17. phosphopantothenate-cysteine ligase (PPNCL2), EC 6.3.2.5
   CTP + L-cysteine + D-4'-phosphopantothenate → H+ + diphosphate + CMP + R-4'-phosphopantothenoyl-L-cysteine  (cytosol)
   Genes: MEALZ_0130

18. phosphopantothenoylcysteine decarboxylase (PPCDC), EC 4.1.1.36
   H+ + R-4'-phosphopantothenoyl-L-cysteine → CO2 + 4'-phosphopantetheine  (cytosol)
   Genes: MEALZ_0130

19. pantetheine-phosphate adenylyltransferase (PTPATi), EC 2.7.7.3
   H+ + ATP + 4'-phosphopantetheine → diphosphate + dephospho-CoA  (cytosol)
   Genes: MEALZ_0928

20. dephospho-coa kinase (DPCOAK), EC 2.7.1.24
   ATP + dephospho-CoA → H+ + ADP + CoA  (cytosol)
   Genes: MEALZ_0681

21. aspartate 1-decarboxylase (ASP1DC), EC 4.1.1.11, 4.1.1.15
   H+ + L-aspartate → CO2 + beta-alanine  (cytosol)
   Genes: MEALZ_0665

22. gtp cyclohydrolase I (GTPCI), EC 3.5.4.16
   H2O + GTP → H+ + formate + 2-Amino-4-hydroxy-6-(erythro-1,2,3-trihydroxypropyl)dihydropteridine triphosphate  (cytosol)
   Genes: MEALZ_2038

23. dihydroneopterin triphosphate pyrophosphatase (DNTPPA), EC 3.6.1.67
   H2O + 2-Amino-4-hydroxy-6-(erythro-1,2,3-trihydroxypropyl)dihydropteridine triphosphate → H+ + diphosphate + 7,8-dihydroneopterin monophosphate  (cytosol)

24. dihydroneopterin monophosphate dephosphorylase (DNMPPA), EC 3.6.1, 3.6.1.-
   H2O + 7,8-dihydroneopterin monophosphate → phosphate + 7,8-dihydro-D-neopterin  (cytosol)

25. aminodeoxychorismate synthase (ADCS), EC 2.6.1.85
   L-glutamine + chorismate → L-glutamate + 4-amino-4-deoxychorismate  (cytosol)
   Genes: MEALZ_2242

26. aminodeoxychorismate lyase (ADCL), EC 4.1.3.38
   4-amino-4-deoxychorismate → H+ + pyruvate + 4-aminobenzoate  (cytosol)
   Genes: MEALZ_2023 and MEALZ_2024

27. dihydropteroate synthase (DHPS2), EC 2.5.1.15
   6-hydroxymethyl-dihydropterin diphosphate + 4-aminobenzoate → diphosphate + 7,8-dihydropteroate  (cytosol)
   Genes: MEALZ_1627

28. dihydrofolate synthase (DHFS), EC 6.3.2.12, 6.3.2.17
   ATP + L-glutamate + 7,8-dihydropteroate → H+ + ADP + phosphate + 7,8-dihydrofolate  (cytosol)
   Genes: MEALZ_1486

29. dihydrofolate reductase (DHFR), EC 1.5.1.3
   H+ + NADPH + 7,8-dihydrofolate → NADP+ + tetrahydrofolate  (cytosol)
   Genes: MEALZ_3832

30. 3,4-dihydroxy-2-butanone-4-phosphate synthase (DB4PS), EC 4.1.99.12
   D-ribulose 5-phosphate → H+ + formate + 1-deoxy-L-glycero-tetrulose 4-phosphate  (cytosol)
   Genes: MEALZ_2917

31. 5-amino-6-(5-phosphoribosylamino)uracil reductase (APRAUR), EC 1.1.1.193
   H+ + NADPH + 5-amino-6-(5-phospho-D-ribosylamino)uracil → NADP+ + 5-amino-6-(5-phospho-D-ribitylamino)uracil  (cytosol)
   Genes: MEALZ_2919

32. pyrimidine phosphatase (PMDPHT), EC 3.1.3.-, 3.1.3.104
   H2O + 5-amino-6-(5-phospho-D-ribitylamino)uracil → phosphate + 5-amino-6-(D-ribitylamino)uracil  (cytosol)

33. riboflavin kinase (RBFK), EC 2.7.1.26
   ATP + riboflavin → H+ + ADP + FMN  (cytosol)
   Genes: MEALZ_3584

34. fad synthetase (FMNAT), EC 2.7.7.2
   H+ + ATP + FMN → diphosphate + FAD  (cytosol)
   Genes: MEALZ_3584

35. fmn reductase (nad(p)h) (FMNRx), EC 1.5.1.-, 1.5.1.36, 1.5.1.39
   2 H+ + NADH + FMN → NAD+ + FMNH2  (cytosol)
   Genes: MEALZ_1802

36. 5,6-dimethylbenzimidazole synthase (DMBZIDS)
   oxygen + FMNH2 → D-erythrose 4-phosphate + dialurate + 5,6-dimethylbenzimidazole  (cytosol)
   Genes: MEALZ_0954

37. nicotinate-nucleotide-dimethylbenzimidazole phosphoribosyltransferase (NNDMBRT), EC 2.4.2.21
   beta-nicotinate D-ribonucleotide + 5,6-dimethylbenzimidazole → H+ + nicotinate + alpha-ribazole-5'-phosphate  (cytosol)
   Genes: MEALZ_0953

38. adenosylcobalamin phosphate phosphatase (ADOCBLPP)
   H2O + adenosylcobalamin 5'-phosphate → phosphate + coenzyme B12  (cytosol)
   Genes: MEALZ_0947

39. lasp oxidase (ASPO6), EC 1.4.3.16
   oxygen + L-aspartate → H+ + alpha-iminosuccinate + hydrogen peroxide  (cytosol)
   Genes: MEALZ_0580

40. quinolinate synthase (QULNS), EC 2.5.1.72
   dihydroxyacetone phosphate + alpha-iminosuccinate → 2 H2O + phosphate + quinolinate  (cytosol)
   Genes: MEALZ_2234

41. nicotinate-nucleotide diphosphorylase (carboxylating) (NNDPR), EC 2.4.2.19
   2 H+ + 5-phospho-alpha-D-ribose 1-diphosphate + quinolinate → diphosphate + CO2 + beta-nicotinate D-ribonucleotide  (cytosol)
   Genes: MEALZ_3580

42. porphobilinogen synthase (PPBNGS), EC 4.2.1.24
   2 5-amino-levulinate → 2 H2O + H+ + porphobilinogen  (cytosol)
   Genes: MEALZ_3467

43. hydroxymethylbilane synthase (HMBS), EC 2.5.1.61, 4.3.1.8
   H2O + 4 porphobilinogen → 4 H+ + 4 ammonia + hydroxymethylbilane  (cytosol)
   Genes: MEALZ_3074

44. uroporphyrinogen-III synthase (UPP3S), EC 4.2.1.75
   hydroxymethylbilane → H2O + uroporphyrinogen-III  (cytosol)
   Genes: MEALZ_3073

45. uroporphyrinogen decarboxylase (UPPDC1), EC 4.1.1.37
   4 H+ + uroporphyrinogen-III → 4 CO2 + coproporphyrinogen III  (cytosol)
   Genes: MEALZ_3232

46. coproporphyrinogen oxidase (CPPPGO), EC 1.3.3.3
   oxygen + 2 H+ + coproporphyrinogen III → 2 H2O + 2 CO2 + protoporphyrinogen IX  (cytosol)
   Genes: MEALZ_3534

47. ferrochelatase (FCLT), EC 4.99.1.1
   protoporphyrin IX + Fe2+ → 2 H+ + protoheme IX  (cytosol)
   Genes: MEALZ_3642

48. nadp phosphatase (NADPPPS), EC 3.1.3.-, 3.1.3.1, 3.1.3.2
   4 H+ + phosphate + NAD+ → H2O + NADP+  (cytosol)
   Genes: MEALZ_3570